652.6 (emmamglass/ProbioticsAndWomensHealth): Nitrotoluene degradation
Organism: Aeromonas schubertii
3 reactions and 4 genes.
The model file names no subsystems; reactions are grouped by the subsystem or pathway that their identifiers have in BiGG, VMH, KEGG or MetaCyc, so a group may be only a fragment of its pathway.
Gene identifiers with a prefix, such as asr:WL1483_639, appear to be sequence matches in KEGG and can belong to other species.

- Trinitrotoluene + 2 NADPH + 2 H+ ⇌ 4-Hydroxylamino-2,6-dinitrotoluene + H2O + 2 NADP in the cytosol. rxn07804 (EC 1.-.-.-), encoded by asr:WL1483_639 or asr:WL1483_2706 or asr:WL1483_4678 or care:LT85_0244.
- 2 NADH + 2 H+ + Trinitrotoluene ⇌ H2O + 2 NAD + 4-Hydroxylamino-2,6-dinitrotoluene in the cytosol. rxn07807 (EC 1.-.-.-), encoded by asr:WL1483_639 or asr:WL1483_2706 or asr:WL1483_4678 or care:LT85_0244.
- 2 NADH + 2 H+ + Trinitrotoluene ⇌ 2-Hydroxylamino-4,6-dinitrotoluene + H2O + 2 NAD in the cytosol. rxn07832 (EC 1.-.-.-), encoded by asr:WL1483_639 or asr:WL1483_2706 or asr:WL1483_4678 or care:LT85_0244.

Genes: asr:WL1483_639, asr:WL1483_2706, asr:WL1483_4678, care:LT85_0244